One subsystem of bin_027 (David-Lee86/min-com-choc), a genome-scale metabolic model of an organism or community that the file does not name: 4 reactions and 3 genes.

1. Uroporphyrinogen-III carboxy-lyase
   uroporphyrinogen-III + 4 H+ => coproporphyrinogen III + 4 CO2  (cytosol)
   Genes: bin_027_contig25_5869_6933_-

2. coproporphyrinogen-III:S-adenosyl-L-methionine
   2 S-adenosyl-L-methionine + coproporphyrinogen III => protoporphyrinogen IX + 2 CO2 + 2 L-methionine + 2 5'-deoxyadenosine  (cytosol)
   Genes: bin_027_contig46_33142_34515_-

3. HemG
   3 a menaquinone + protoporphyrinogen IX => 3 a menaquinol + protoporphyrin IX  (cytosol)

4. Protoporphyrin ferro-lyase
   protoporphyrin IX + Fe2+ => protoheme + 2 H+  (cytosol)
   Genes: bin_027_contig26_36545_37450_+

Subsystem: heme b biosynthesis II (oxygen-independent)